# De Novo Triacylglycerol Biosynthesis TG(i-20:0/i-18:0/15:0) (SMP0040537, PW041441)

Organism: Homo sapiens
Category: Metabolic

## Description
A triglyceride (TG, triacylglycerol, TAG, or triacylglyceride) is an ester derived from glycerol and three fatty acids. Triglycerides are the main constituents of body fat in humans and other animals, as well as vegetable fat. They are also present in the blood to enable the bidirectional transference of adipose fat and blood glucose from the liver, and are a major component of human skin oils. (Wikipedia) De novo biosynthesis of triglycerides is also known as the phosphatidic acid pathway, and it is mainly associated with the liver and adipose tissue. All membrane-localized enzymes are coloured dark green in the image. First, dihydroxyacetone phosphate (or glycerone phosphate) from glycolysis is used by the cytosolic enzyme glycerol-3-phosphate dehydrogenase [NAD(+)] to synthesize sn-glycerol 3-phosphate. Second, the mitochondrial outer membrane enzyme glycerol-3-phosphate acyltransferase esterifies an acyl-group to the sn-1 position of sn-glycerol 3-phosphate to form 1-acyl-sn-glycerol 3-phosphate (lysophosphatidic acid or LPA). The next three steps are localized to the endoplasmic reticulum membrane. The enzyme 1-acyl-sn-glycerol-3-phosphate acyltransferase converts LPA into phosphatidic acid (1,2-diacyl-sn-glycerol 3-phosphate) by esterifying an acyl-group to the sn-2 position of the glycerol backbone. Next, magnesium-dependent phosphatidate phosphatase catalyzes the conversion of phosphatidic acid into diacylglycerol. Last, the enzyme diacylglycerol O-acyltransferase synthesizes triacylglycerol from diacylglycerol and a fatty acyl-CoA.

## Steps
1. NADH + Dihydroxyacetone phosphate + Hydrogen Ion => NAD + Glycerol 3-phosphate; catalysed by Glycerol-3-phosphate dehydrogenase [NAD(+)], cytoplasmic (GPD1)
2. Isoeicosanoyl-CoA + Glycerol 3-phosphate => Coenzyme A + LPA(i-20:0/0:0); catalysed by Glycerol-3-phosphate acyltransferase 1, mitochondrial (GPAM)
3. LPA(i-20:0/0:0) + Isooctadecanoyl-CoA => Coenzyme A + PA(i-20:0/i-18:0); catalysed by 1-acyl-sn-glycerol-3-phosphate acyltransferase alpha (AGPAT1)
4. Water + PA(i-20:0/i-18:0) => DG(i-20:0/i-18:0/0:0) + Phosphate; catalysed by Phosphatidate phosphatase LPIN1 (LPIN1)
5. DG(i-20:0/i-18:0/0:0) + Pentadecanoyl-CoA => Coenzyme A + TG(i-20:0/i-18:0/15:0); catalysed by Diacylglycerol O-acyltransferase 1 (DGAT1)

## Linked pathways
Glycolysis via Dihydroxyacetone phosphate

## Proteins
Glycerol-3-phosphate acyltransferase 1, mitochondrial (GPAM, Q9HCL2); Glycerol-3-phosphate dehydrogenase [NAD(+)], cytoplasmic (GPD1, P21695); 1-acyl-sn-glycerol-3-phosphate acyltransferase alpha (AGPAT1, Q99943); Diacylglycerol O-acyltransferase 1 (DGAT1, O75907); Phosphatidate phosphatase LPIN1 (LPIN1, Q14693)

## Metabolites
Coenzyme A; DG(i-20:0/i-18:0/0:0); Dihydroxyacetone phosphate; Glycerol 3-phosphate; Hydrogen Ion; Isoeicosanoyl-CoA; Isooctadecanoyl-CoA; LPA(i-20:0/0:0); NAD; NADH; PA(i-20:0/i-18:0); Pentadecanoyl-CoA; Phosphate; TG(i-20:0/i-18:0/15:0); Water

## References
PMID 18238778, PMID 21873652, PMID 16214399, PMID 8944226, PMID 24549054, PMID 7772607, PMID 14702039, PMID 17974005